One subsystem of Gut microbiome atlas model msp_0852, a genome-scale metabolic model of Absiella dolichum (metagenomic species pangenome msp_0852): 159 reactions.
The model file names no subsystems; reactions are grouped by the subsystem or pathway that their identifiers have in BiGG, VMH, KEGG or MetaCyc, so a group may be only a fragment of its pathway.

reaction | equation | compartment | EC | gene rule | PMID
t_Cl | Cl- [boundary] ⇌ Cl- [cytosol] | several | - | - | -
t_Sulfate | Sulfate [boundary] ⇌ Sulfate [cytosol] | several | - | - | -
t_Cu2+ | Cu2+ [boundary] ⇌ Cu2+ [cytosol] | several | - | - | -
t_Mg | Mg [boundary] ⇌ Mg [cytosol] | several | - | - | -
t_Ca2+ | Ca2+ [boundary] ⇌ Ca2+ [cytosol] | several | - | - | -
t_NH3 | NH3 [boundary] ⇌ NH3 [cytosol] | several | - | - | -
t_H2O | H2O [boundary] ⇌ H2O [cytosol] | several | - | - | -
t_Biomass | Biomass [boundary] ⇌ Biomass [cytosol] | several | - | - | -
t_Butyrate | Butyrate [boundary] ⇌ Butyrate [cytosol] | several | - | - | -
t_D-Lactate | D-Lactate [boundary] ⇌ D-Lactate [cytosol] | several | - | - | -
t_Ethanol | Ethanol [boundary] ⇌ Ethanol [cytosol] | several | - | - | -
t_Formate | Formate [boundary] ⇌ Formate [cytosol] | several | - | - | -
t_H2 | H2 [boundary] ⇌ H2 [cytosol] | several | - | - | -
t_L-Lactate | L-Lactate [boundary] ⇌ L-Lactate [cytosol] | several | - | - | -
t_Nitrite | Nitrite [boundary] ⇌ Nitrite [cytosol] | several | - | - | -
t_Phosphate | Phosphate [boundary] ⇌ Phosphate [cytosol] | several | - | - | -
t_Propionate | Propionate [boundary] ⇌ Propionate [cytosol] | several | - | - | -
t_O2 | O2 [boundary] ⇌ O2 [cytosol] | several | - | - | -
t_D-Glucose | D-Glucose [boundary] ⇌ D-Glucose [cytosol] | several | - | - | -
t_CO2 | CO2 [boundary] ⇌ CO2 [cytosol] | several | - | - | -
t_Acetate | Acetate [boundary] ⇌ Acetate [cytosol] | several | - | - | -
t_Succinate | Succinate [boundary] ⇌ Succinate [cytosol] | several | - | - | -
t_(S,S)-2,3-Butanediol | (S,S)-2,3-Butanediol [boundary] ⇌ (S,S)-2,3-Butanediol [cytosol] | several | - | - | -
t_BDOH | BDOH [boundary] ⇌ BDOH [cytosol] | several | - | - | -
t_H2S | H2S [boundary] ⇌ H2S [cytosol] | several | - | - | -
t_Fe2 | Fe2+ [boundary] ⇌ Fe2+ [cytosol] | several | - | - | -
t_fe3 | fe3 [boundary] ⇌ fe3 [cytosol] | several | - | - | -
t_Acetaldehyde | Acetaldehyde [boundary] ⇌ Acetaldehyde [cytosol] | several | - | - | -
t_Adenosine | Adenosine [boundary] ⇌ Adenosine [cytosol] | several | - | - | -
t_AMP | AMP [boundary] ⇌ AMP [cytosol] | several | - | - | -
t_Amylotriose | Amylotriose [boundary] ⇌ Amylotriose [cytosol] | several | - | - | -
t_BIOT | BIOT [boundary] ⇌ BIOT [cytosol] | several | - | - | -
t_Choline | Choline [boundary] ⇌ Choline [cytosol] | several | - | - | -
t_Cytidine | Cytidine [boundary] ⇌ Cytidine [cytosol] | several | - | - | -
t_Cytosine | Cytosine [boundary] ⇌ Cytosine [cytosol] | several | - | - | -
t_DAlanine | D-Alanine [boundary] ⇌ D-Alanine [cytosol] | several | - | - | -
t_Deoxyadenosine | Deoxyadenosine [boundary] ⇌ Deoxyadenosine [cytosol] | several | - | - | -
t_Deoxycytidine | Deoxycytidine [boundary] ⇌ Deoxycytidine [cytosol] | several | - | - | -
t_Deoxyguanosine | Deoxyguanosine [boundary] ⇌ Deoxyguanosine [cytosol] | several | - | - | -
t_Deoxyinosine | Deoxyinosine [boundary] ⇌ Deoxyinosine [cytosol] | several | - | - | -
t_Deoxyuridine | Deoxyuridine [boundary] ⇌ Deoxyuridine [cytosol] | several | - | - | -
t_DRibose | D-Ribose [boundary] ⇌ D-Ribose [cytosol] | several | - | - | -
t_DSerine | D-Serine [boundary] ⇌ D-Serine [cytosol] | several | - | - | -
t_Glycerol | Glycerol [boundary] ⇌ Glycerol [cytosol] | several | - | - | -
t_GSH | GSH [boundary] ⇌ GSH [cytosol] | several | - | - | -
t_Guanine | Guanine [boundary] ⇌ Guanine [cytosol] | several | - | - | -
t_H2S2O3 | H2S2O3 [boundary] ⇌ H2S2O3 [cytosol] | several | - | - | -
t_Heme | Heme [boundary] ⇌ Heme [cytosol] | several | - | - | -
t_Homocysteine | Homocysteine [boundary] ⇌ Homocysteine [cytosol] | several | - | - | -
t_HYXN | HYXN [boundary] ⇌ HYXN [cytosol] | several | - | - | -
t_Inosine | Inosine [boundary] ⇌ Inosine [cytosol] | several | - | - | -
t_LACT | LACT [boundary] ⇌ LACT [cytosol] | several | - | - | -
t_LAlanine | L-Alanine [boundary] ⇌ L-Alanine [cytosol] | several | - | - | -
t_LArabinose | L-Arabinose [boundary] ⇌ L-Arabinose [cytosol] | several | - | - | -
t_LArginine | L-Arginine [boundary] ⇌ L-Arginine [cytosol] | several | - | - | -
t_LAsparagine | L-Asparagine [boundary] ⇌ L-Asparagine [cytosol] | several | - | - | -
t_LAspartate | L-Aspartate [boundary] ⇌ L-Aspartate [cytosol] | several | - | - | -
t_LCysteine | L-Cysteine [boundary] ⇌ L-Cysteine [cytosol] | several | - | - | -
t_LGlutamate | L-Glutamate [boundary] ⇌ L-Glutamate [cytosol] | several | - | - | -
t_LGlutamine | L-Glutamine [boundary] ⇌ L-Glutamine [cytosol] | several | - | - | -
t_LHistidine | L-Histidine [boundary] ⇌ L-Histidine [cytosol] | several | - | - | -
t_LInositol | L-Inositol [boundary] ⇌ L-Inositol [cytosol] | several | - | - | -
t_LIsoleucine | L-Isoleucine [boundary] ⇌ L-Isoleucine [cytosol] | several | - | - | -
t_LLeucine | L-Leucine [boundary] ⇌ L-Leucine [cytosol] | several | - | - | -
t_LLysine | L-Lysine [boundary] ⇌ L-Lysine [cytosol] | several | - | - | -
t_LMethionine | L-Methionine [boundary] ⇌ L-Methionine [cytosol] | several | - | - | -
t_LPhenylalanine | L-Phenylalanine [boundary] ⇌ L-Phenylalanine [cytosol] | several | - | - | -
t_LThreonine | L-Threonine [boundary] ⇌ L-Threonine [cytosol] | several | - | - | -
t_LTryptophan | L-Tryptophan [boundary] ⇌ L-Tryptophan [cytosol] | several | - | - | -
t_LTyrosine | L-Tyrosine [boundary] ⇌ L-Tyrosine [cytosol] | several | - | - | -
t_LValine | L-Valine [boundary] ⇌ L-Valine [cytosol] | several | - | - | -
t_Maltose | Maltose [boundary] ⇌ Maltose [cytosol] | several | - | - | -
t_Niacin | Niacin [boundary] ⇌ Niacin [cytosol] | several | - | - | -
t_Ornithine | Ornithine [boundary] ⇌ Ornithine [cytosol] | several | - | - | -
t_PPi | PPi [boundary] ⇌ PPi [cytosol] | several | - | - | -
t_Pyridoxol | Pyridoxol [boundary] ⇌ Pyridoxol [cytosol] | several | - | - | -
t_XAN | XAN [boundary] ⇌ XAN [cytosol] | several | - | - | -
t_(R)3Hydroxybutanoate | (R)-3-Hydroxybutanoate [boundary] ⇌ (R)-3-Hydroxybutanoate [cytosol] | several | - | - | -
t_1,3Propanediol | 1,3-Propanediol [boundary] ⇌ 1,3-Propanediol [cytosol] | several | - | - | -
t_5Deoxyadenosine | 5'-Deoxyadenosine [boundary] ⇌ 5'-Deoxyadenosine [cytosol] | several | - | - | -
t_Acetoacetate | Acetoacetate [boundary] ⇌ Acetoacetate [cytosol] | several | - | - | -
t_BET | BET [boundary] ⇌ BET [cytosol] | several | - | - | -
t_Citrate | Citrate [boundary] ⇌ Citrate [cytosol] | several | - | - | -
t_CysGly | Cys-Gly [boundary] ⇌ Cys-Gly [cytosol] | several | - | - | -
t_Dulcose | Dulcose [boundary] ⇌ Dulcose [cytosol] | several | - | - | -
t_Glycine | Glycine [boundary] ⇌ Glycine [cytosol] | several | - | - | -
t_LProline | L-Proline [boundary] ⇌ L-Proline [cytosol] | several | - | - | -
t_Maltohexaose | Maltohexaose [boundary] ⇌ Maltohexaose [cytosol] | several | - | - | -
t_Methanol | Methanol [boundary] ⇌ Methanol [cytosol] | several | - | - | -
t_NAcetylDglucosamine | N-Acetyl-D-glucosamine [boundary] ⇌ N-Acetyl-D-glucosamine [cytosol] | several | - | - | -
t_PM | PM [boundary] ⇌ PM [cytosol] | several | - | - | -
t_Putrescine | Putrescine [boundary] ⇌ Putrescine [cytosol] | several | - | - | -
t_Pyridoxal | Pyridoxal [boundary] ⇌ Pyridoxal [cytosol] | several | - | - | -
t_Riboflavin | Riboflavin [boundary] ⇌ Riboflavin [cytosol] | several | - | - | -
t_Salicin | Salicin [boundary] ⇌ Salicin [cytosol] | several | - | - | -
t_Sorbitol | Sorbitol [boundary] ⇌ Sorbitol [cytosol] | several | - | - | -
t_Spermidine | Spermidine [boundary] ⇌ Spermidine [cytosol] | several | - | - | -
t_Sucrose | Sucrose [boundary] ⇌ Sucrose [cytosol] | several | - | - | -
t_Taurine | Taurine [boundary] ⇌ Taurine [cytosol] | several | - | - | -
t_Thiamin | Thiamin [boundary] ⇌ Thiamin [cytosol] | several | - | - | -
t_Thymidine | Thymidine [boundary] ⇌ Thymidine [cytosol] | several | - | - | -
t_Thyminose | Thyminose [boundary] ⇌ Thyminose [cytosol] | several | - | - | -
t_TRHL | TRHL [boundary] ⇌ TRHL [cytosol] | several | - | - | -
t_Uracil | Uracil [boundary] ⇌ Uracil [cytosol] | several | - | - | -
t_Uridine | Uridine [boundary] ⇌ Uridine [cytosol] | several | - | - | -
t_Ursin | Ursin [boundary] ⇌ Ursin [cytosol] | several | - | - | -
t_Mn2+ | Mn2+ [boundary] ⇌ Mn2+ [cytosol] | several | - | - | -
t_Fumarate | Fumarate [boundary] ⇌ Fumarate [cytosol] | several | - | - | -
t_Oxidized glutathione | Oxidized glutathione [boundary] ⇌ Oxidized glutathione [cytosol] | several | - | - | -
t_Adenine | Adenine [boundary] ⇌ Adenine [cytosol] | several | - | - | -
t_Nicotinamide | Nicotinamide [boundary] ⇌ Nicotinamide [cytosol] | several | - | - | -
t_4-Hydroxybenzoate | 4-Hydroxybenzoate [boundary] ⇌ 4-Hydroxybenzoate [cytosol] | several | - | - | -
t_Co2+ | Co2+ [boundary] ⇌ Co2+ [cytosol] | several | - | - | -
t_D-Glutamate | D-Glutamate [boundary] ⇌ D-Glutamate [cytosol] | several | - | - | -
t_Chorismate | Chorismate [boundary] ⇌ Chorismate [cytosol] | several | - | - | -
t_Folate | Folate [boundary] ⇌ Folate [cytosol] | several | - | - | -
t_Siroheme | Siroheme [boundary] ⇌ Siroheme [cytosol] | several | - | - | -
t_Menaquinone 7 | Menaquinone 7 [boundary] ⇌ Menaquinone 7 [cytosol] | several | - | - | -
NADH dehydrogenase (menaquinone-7 & 4 protons) | NADH [cytosol] + 5 H+ [cytosol] + Menaquinone 7 [cytosol] → NAD [cytosol] + mql7 [cytosol] + 4 H+ [extracellularC] | several | 1.6.5.3 | - | -
NADH dehydrogenase (Menaquinone 7 & 2 protons) | NADH [cytosol] + 3 H+ [cytosol] + Menaquinone 7 [cytosol] → NAD [cytosol] + mql7 [cytosol] + 2 H+ [extracellularC] | several | - | - | -
t_2-Demethylmenaquinone 8 | 2-Demethylmenaquinone 8 [boundary] ⇌ 2-Demethylmenaquinone 8 [cytosol] | several | - | - | -
NADH dehydrogenase (demethylmenaquinone-8 & 3 protons) (periplasm) | NADH [cytosol] + 2-Demethylmenaquinone 8 [cytosol] + H+ [extracellularC] → NAD [cytosol] + 2-Demethylmenaquinol 8 [cytosol] | several | 1.6.5.3 | - | -
NADH dehydrogenase (demethylmenaquinone-8 & 2.8 protons) | NADH [cytosol] + 3.8 H+ [cytosol] + 2-Demethylmenaquinone 8 [cytosol] → NAD [cytosol] + 2-Demethylmenaquinol 8 [cytosol] + 2.8 H+ [extracellularC] | several | 1.6.5.3 | - | -
t_Menaquinone 8 | Menaquinone 8 [boundary] ⇌ Menaquinone 8 [cytosol] | several | - | - | -
NADH dehydrogenase (menaquinone-8 & 3 protons) (periplasm) | NADH [cytosol] + 4 H+ [cytosol] + Menaquinone 8 [cytosol] → NAD [cytosol] + Menaquinol 8 [cytosol] + 3 H+ [extracellularC] | several | 1.6.5.3 | - | -
NADH dehydrogenase (menaquinone-8 & 2 protons) | NADH [cytosol] + 3 H+ [cytosol] + Menaquinone 8 [cytosol] → NAD [cytosol] + Menaquinol 8 [cytosol] + 2 H+ [extracellularC] | several | 1.6.5.3 | - | -
t_Ubiquinone-8 | Ubiquinone-8 [boundary] ⇌ Ubiquinone-8 [cytosol] | several | - | - | -
t_2-Oxobutyrate | 2-Oxobutyrate [boundary] ⇌ 2-Oxobutyrate [cytosol] | several | - | - | -
t_3MOP | 3MOP [boundary] ⇌ 3MOP [cytosol] | several | - | - | -
t_Neu5Ac | Neu5Ac [boundary] ⇌ Neu5Ac [cytosol] | several | - | - | -
t_Glycerol-3-phosphate | Glycerol-3-phosphate [boundary] ⇌ Glycerol-3-phosphate [cytosol] | several | - | - | -
t_H+ | H+ [boundary] ⇌ H+ [cytosol] | several | - | - | -
t_indol | indol [boundary] ⇌ indol [cytosol] | several | - | - | -
t_Nicotinamide ribonucleotide | Nicotinamide ribonucleotide [boundary] ⇌ Nicotinamide ribonucleotide [cytosol] | several | - | - | -
t_PAN | PAN [boundary] ⇌ PAN [cytosol] | several | - | - | -
t_Pyridoxal phosphate | Pyridoxal phosphate [boundary] ⇌ Pyridoxal phosphate [cytosol] | several | - | - | -
t_Zn2+ | Zn2+ [boundary] ⇌ Zn2+ [cytosol] | several | - | - | -
t_1,2-Diacyl-sn-glycerol dioctadecanoyl | 1,2-Diacyl-sn-glycerol dioctadecanoyl [boundary] ⇌ 1,2-Diacyl-sn-glycerol dioctadecanoyl [cytosol] | several | - | - | -
t_meso-2,6-Diaminopimelate | meso-2,6-Diaminopimelate [boundary] ⇌ meso-2,6-Diaminopimelate [cytosol] | several | - | - | -
t_L-Serine | L-Serine [boundary] ⇌ L-Serine [cytosol] | several | - | - | -
t_D-Fructose | D-Fructose [boundary] ⇌ D-Fructose [cytosol] | several | - | - | -
t_D-Mannose | D-Mannose [boundary] ⇌ D-Mannose [cytosol] | several | - | - | -
t_beta D-Galactose | beta D-Galactose [boundary] ⇌ beta D-Galactose [cytosol] | several | - | - | -
t_Arabinan | Arabinan [boundary] ⇌ Arabinan [cytosol] | several | - | - | -
t_Starch | Starch [boundary] ⇌ Starch [cytosol] | several | - | - | -
t_octanoate | octanoate [boundary] ⇌ octanoate [cytosol] | several | - | - | -
t_Melibiose | Melibiose [boundary] ⇌ Melibiose [cytosol] | several | - | - | -
t_Amylose | Amylose [boundary] ⇌ Amylose [cytosol] | several | - | - | -
t_Raffinose_Melitose | Melitose [boundary] ⇌ Melitose [cytosol] | several | - | - | -
t_Isovaleric_acid | Isovaleric acid [boundary] ⇌ Isovaleric acid [cytosol] | several | - | - | -
t_Nitrous_oxide | Nitrous oxide [boundary] ⇌ Nitrous oxide [cytosol] | several | - | - | -
t_H2O2 | H2O2 [boundary] ⇌ H2O2 [cytosol] | several | - | - | -
t_Nitric_oxide | NO [boundary] ⇌ NO [cytosol] | several | - | - | -
NADH dehydrogenase (ubiquinone-8 & 3 protons) (periplasm) | NADH [cytosol] + 4 H+ [cytosol] + Ubiquinone-8 [cytosol] → NAD [cytosol] + Ubiquinol-8 [cytosol] + 3 H+ [extracellularC] | several | 1.6.5.3 | - | -
NADH:ubiquinone oxidoreductase | QH2 [cytosol] → Q [cytosol] + 2 H+ [extracellularC] | several | 1.6.5.3, 1.6.99.3 | - | -
NADH dehydrogenase (ubiquinone-8 & 4 protons) | NADH [cytosol] + 5 H+ [cytosol] + Ubiquinone-8 [cytosol] → NAD [cytosol] + Ubiquinol-8 [cytosol] + 4 H+ [extracellularC] | several | 1.6.5.3 | - | -
NADH dehydrogenase (methylmenaquinone-7 & 4 protons) | NADH [cytosol] + 5 H+ [cytosol] + methylmenaquinone 7 [cytosol] → NAD [cytosol] + methymenaquinol 7 [cytosol] + 4 H+ [extracellularC] | several | 1.6.5.3 | - | -
NADH dehydrogenase (ubiquinone-8 & 3.5 protons) | NADH [cytosol] + 4.5 H+ [cytosol] + Ubiquinone-8 [cytosol] → NAD [cytosol] + Ubiquinol-8 [cytosol] + 3.5 H+ [extracellularC] | several | 1.6.5.3 | - | -
t_Sulfite | Sulfite [boundary] ⇌ Sulfite [cytosol] | several | - | - | -

Subsystem: Transport